One subsystem of blankName (saracardoso/Metabolic_Models), a genome-scale metabolic model of Homo sapiens: 21 reactions and 29 genes.

1. MAR04130, EC 2.7.1.6
   ATP + galactose => ADP + alpha-D-galactose-1-phosphate + H+  (cytosol)
   Genes: GALK1 or GALK2

2. MAR04131, EC 2.7.7.12
   glucose-1-phosphate + UDP-galactose <=> alpha-D-galactose-1-phosphate + UDP-glucose  (cytosol)
   Genes: GALT

3. MAR08767, EC 2.7.7.12
   alpha-D-galactose-1-phosphate + H+ + UTP => PPi + UDP-galactose  (cytosol)
   Genes: GALT

4. MAR04128, EC 5.1.3.2
   UDP-galactose <=> UDP-glucose  (cytosol)
   Genes: GALE
   Evidence: PMID 191453, 845161

5. MAR04132, EC 2.7.7.12
   galactose-1-phosphate + UDP-glucose => glucose-1-phosphate + UDP-galactose  (cytosol)
   Genes: GALT
   Evidence: PMID 10993714

6. MAR03944, EC 2.7.7.9
   glucose-1-phosphate + H+ + UTP => PPi + UDP-glucose  (cytosol)
   Genes: UGP2
   Evidence: PMID 223665, 4433565, 4436332, 6318818, 6320876, 8612650

7. MAR04303, EC 3.2.1.10, 3.2.1.20, 3.2.1.48
   H2O + sucrose => fructose + glucose  (extracellular)
   Genes: SI or GAA or GANC or MGAM
   Evidence: PMID 12055199

8. MAR04832, EC 3.2.1.23
   3-keto-beta-D-galactose + glucose => 3-ketolactose + H2O  (extracellular)
   Genes: LCT and GLB1L and GLB1 and TMPPE
   Evidence: PMID 3109378 Closed in the default model.

9. MAR04831, EC 1.1.99.13
   lactose + NAD+ <=> 3-ketolactose + H+ + NADH  (extracellular)

10. MAR04414, EC 2.7.1.6
   ATP + galactose => ADP + galactose-1-phosphate + H+  (cytosol)
   Genes: GALK1 or GALK2 or FAM227B
   Evidence: PMID 8908517

11. MAR04415, EC 3.2.1.23, 3.2.1.108
   H2O + lactose => galactose + glucose  (extracellular)
   Genes: LCT and GLB1L and GLB1 and TMPPE
   Evidence: PMID 6786877 Closed in the default model.

12. MAR04416, EC 3.2.1.22, 3.2.1.23
   galactosylglycerol + H2O => galactose + glycerol  (extracellular)
   Genes: GLA or GLB1 or RPL36A
   Evidence: PMID 3569296

13. MAR07674, EC 2.4.1.22
   glucose + UDP-galactose => H+ + lactose + UDP  (Golgi apparatus)
   Genes: B4GALT1 or B4GALT2 or LALBA Closed in the default model.

14. MAR08761, EC 2.7.1.3
   ATP + D-tagatose => ADP + D-tagatose-6-phosphate + H+  (cytosol)
   Genes: KHK

15. MAR04774, EC 2.7.1.11
   CDP + H+ + tagatose-1,6-bisphosphate <=> CTP + D-tagatose-6-phosphate  (cytosol)
   Genes: PFKP or PFKL or PFKM
   Evidence: PMID 131802, 1810251, 193556, 2987258, 6091737

16. MAR04775, EC 2.7.1.11
   D-tagatose-6-phosphate + ITP <=> H+ + IDP + tagatose-1,6-bisphosphate  (cytosol)
   Genes: PFKP or PFKL or PFKM
   Evidence: PMID 131802, 1810251

17. MAR08762, EC 4.1.2.13
   D-tagatose-6-phosphate <=> DHAP + glyceraldehyde  (cytosol)
   Genes: ALDOC or ALDOB or ALDOA or LOC112694756

18. D-Tagatose 1-Phosphate D-Glyceraldehyde-3-Phosphate-Lyase, EC 4.1.2.13
   D-Tagatose 1-Phosphate <=> DHAP + glyceraldehyde  (cytosol)
   Genes: ALDOB
   Evidence: PMID 2996495, 6284103, 6298387

19. MAR08764, EC 3.2.1.108
   H2O + lactose => galactose + glucose  (lysosome)
   Genes: LCT Closed in the default model.

20. MAR08766, EC 1.1.1.21
   galactose + H+ + NADPH <=> galactitol + NADP+  (cytosol)
   Genes: AKR1B1 or AKR1B10

21. Ketohexokinase (D-Tagatose), EC 2.7.1.3
   ATP + D-tagatose => ADP + H+ + D-Tagatose 1-Phosphate  (cytosol)
   Genes: KHK
   Evidence: PMID 2996495, 6284103, 6298387

Genes: UGP2, GALE, GALK1, GALK2, GALT, SI, GAA, GANC, MGAM, FAM227B, LCT, GLB1L, GLB1, TMPPE, GLA, RPL36A, PFKP, PFKL, PFKM, B4GALT1, B4GALT2, LALBA, KHK, ALDOC, ALDOB, ALDOA, LOC112694756, AKR1B1, AKR1B10

Subsystem: Galactose metabolism